AGORA2 Enterococcus faecalis ERV25: Propanoate metabolism
Organism: Enterococcus faecalis ERV25
9 reactions and 15 genes.

reaction | equation | compartment | EC | gene rule | PMID
2HBO: 2-Hydroxybutyrate:NAD+ Oxidoreductase | 2-Hydroxybutyrate + NAD+ <-> 2-Oxobutanoate + H+ + NADH | cytosol | 1.1.1.27 | HMPREF1331_RS04840 or WP_002356251.1 or WP_002355458.1 or HMPREF1331_RS16655 | -
OBTFL: 2-Oxobutanoate formate lyase | 2-Oxobutanoate + CoA -> Formate + Propanoyl-CoA | cytosol | 2.3.1.54 | HMPREF1331_RS07215 | -
PTA2: Phosphate acetyltransferase | phosphate + Propanoyl-CoA -> CoA + Propanoyl phosphate | cytosol | 2.3.1.8 | HMPREF1331_RS03790 or WP_002355836.1 | -
PPAKr: Propionate kinase | ADP + Propanoyl phosphate <-> ATP + Propionate | cytosol | 2.7.2.1 | WP_002357064.1 or HMPREF1331_RS15400 | -
PYRCT: S 2 Methyl 3 oxopropanoyl CoA pyruvate carboxyltransferase | (S)-methylmalonyl-CoA(5-) + Pyruvate <-> Oxaloacetate + Propanoyl-CoA | cytosol | - | WP_002357411.1 or HMPREF1331_RS06715 | -
MALCOAPYRCT: Malonyl CoA pyruvate carboxytransferase | Malonyl-CoA + Pyruvate <-> Acetyl-CoA + Oxaloacetate | cytosol | - | HMPREF1331_RS06715 or WP_002357411.1 | -
AACOAT: Acetoacetyl Coenzyme A:Acetate Coa-Transferase | Acetoacetate + ATP + CoA -> Acetoacetyl-CoA + AMP + Diphosphate | cytosol | 6.2.1.16 | unknown gene and HMPREF1331_RS18900 | -
BFAPT: ATP:branched-chain-fatty-acid 1-phosphotransferase | ATP + H+ + Isobutyrate, 2-Methylpropanoate <-> 2-Methylpropanoyl phosphate + ADP | cytosol | - | WP_002416570.1 | -
MMSAD5: 3-Oxopropanoate:NADP+ oxidoreductase (decarboxylating, CoA-acetylating) | CoA + 3-oxopropanoate + NADP+ <-> H+ + Malonyl-CoA + NADPH | cytosol | - | HMPREF1331_RS10790 or WP_002382160.1 | -

Genes: HMPREF1331_RS04840, WP_002356251.1, WP_002355458.1, HMPREF1331_RS16655, HMPREF1331_RS18900, WP_002416570.1, HMPREF1331_RS06715, WP_002357411.1, HMPREF1331_RS10790, WP_002382160.1, HMPREF1331_RS07215, WP_002357064.1, HMPREF1331_RS15400, HMPREF1331_RS03790, WP_002355836.1